One subsystem of KBase model GCF_000233715.2, a genome-scale metabolic model of Desulfoscipio gibsoniae DSM 7213: 5 reactions and 10 genes.
The model file names no subsystems; reactions are grouped by the subsystem or pathway that their identifiers have in BiGG, VMH, KEGG or MetaCyc, so a group may be only a fragment of its pathway.

- 2 H2O + NH3 + 6 Cytochrome c3+ <=> 8 H+ + Nitrite + 6 Cytochrome c2+ in the cytosol. ammonia:ferricytochrome-c oxidoreductase (EC 1.7.2.2), encoded by DESGI_RS00645 and DESGI_RS14220. KEGG R05712.
- 3 NADH + 5 H+ + Nitrite => 2 H2O + 3 NAD + NH3 in the cytosol. ammonium-hydroxide:NADP+ oxidoreductase (EC 1.6.6.-, 1.7.1.15, 1.7.1.4), encoded by (DESGI_RS14675 and DESGI_RS11320) or (DESGI_RS14670 and DESGI_RS11315 and DESGI_RS18800).
- 3 NADPH + 5 H+ + Nitrite => 2 H2O + 3 NADP + NH3 in the cytosol. Nitrite reductase (NAD(P)H) (EC 1.7.1.4), encoded by (DESGI_RS14675 and DESGI_RS11320) or (DESGI_RS14670 and DESGI_RS11315 and DESGI_RS18800).
- 16 H2O + 16 ATP + N2 + 8 Reducedferredoxin <=> 16 ADP + 16 Phosphate + 2 NH3 + 6 H+ + 8 Oxidizedferredoxin + H2 in the cytosol. reduced ferredoxin:dinitrogen oxidoreductase (ATP-hydrolysing) (EC 1.18.6.1), encoded by DESGI_RS11560 or DESGI_RS11555 or DESGI_RS11575. KEGG R05185.
- H2O + CO2 => H+ + H2CO3 in the cytosol. carbonate hydro-lyase (carbon-dioxide-forming) (EC 4.2.1.1), no gene assigned. KEGG R00132.

Genes: DESGI_RS14675, DESGI_RS11320, DESGI_RS14670, DESGI_RS11315, DESGI_RS18800, DESGI_RS00645, DESGI_RS14220, DESGI_RS11560, DESGI_RS11555, DESGI_RS11575

Subsystem: Nitrogen metabolism